(-)-dehydrodiconiferyl alcohol degradation in an organism or community that the file does not name
Subsystem of PJ (cumbof/muODE), a genome-scale metabolic model of an organism or community that the file does not name. It holds 5 reactions and 1 gene.

1. Benzaldehyde:NAD+ oxidoreductase (rxn01032_c0), EC 1.2.1.29
   H2O + NAD + Benzaldehyde <-> 2 H+ + NADH + Benzoate  (cytosol)
   Genes: CP102285_1_1276
   KEGG R01419, R01486; MetaNetX MNXR96365

2. Gentisate aldehyde:NAD+ oxidoreductase (rxn01918_c0), EC 1.2.1.29
   H2O + NAD + Gentisate aldehyde <-> 2 H+ + NADH + Gentisate  (cytosol)
   Genes: CP102285_1_1276
   KEGG R02655; MetaNetX MNXR105348

3. 4-Hydroxyphenylacetaldehyde:NAD+ oxidoreductase (rxn01943_c0), EC 1.2.1.29
   H2O + NAD + 4-Hydroxyphenylacetaldehyde <-> 2 H+ + NADH + 4-Hydroxyphenylacetate  (cytosol)
   Genes: CP102285_1_1276
   MetaNetX MNXR95004

4. 3,4-Dihydroxyphenylacetaldehyde:NAD+ oxidoreductase (rxn02364_c0), EC 1.2.1.29
   H2O + NAD + Protocatechuatealdehyde <-> 2 H+ + NADH + Homoprotocatechuate  (cytosol)
   Genes: CP102285_1_1276
   KEGG R03300; MetaNetX MNXR94831

5. p-cumic aldehyde:NAD+ oxidoreductase (rxn03550_c0), EC 1.2.1.29
   H2O + NAD + Cuminaldehyde <-> 2 H+ + NADH + p-Cumate  (cytosol)
   Genes: CP102285_1_1276
   KEGG R05235; MetaNetX MNXR109411